AGORA2 Bacteroides ovatus SD CMC 3f: Urea cycle
Organism: Bacteroides ovatus SD CMC 3f
5 reactions and 6 genes.

1. N-acetylglutamate synthase (ACGS), EC 2.3.1.1
   Acetyl-CoA + L-glutamate => N-acetyl-L-glutamate(2-) + CoA + H+  (cytosol)
   Genes: 702443.3.peg.3058

2. Acetylornithine deacetylase, reversible (ACODAr), EC 3.5.1.14, 3.5.1.16
   N(2)-acetyl-L-ornithine + H2O <=> Acetate + Ornithine  (cytosol)
   Genes: 702443.3.peg.2033

3. N-acetyl-g-glutamyl-phosphate reductase (AGPR), EC 1.2.1.38
   2-acetamido-5-oxopentanoate + NADP+ + phosphate <=> N-acetyl-L-gamma-glutamyl phosphate(3-) + H+ + NADPH  (cytosol)
   Genes: 702443.3.peg.3060

4. Arginase (ARGN), EC 3.5.3.1
   L-arginine + H2O => Ornithine + Urea  (cytosol)
   Genes: 702443.3.peg.1530 or 702443.3.peg.2233 or 702443.3.peg.495

5. L-Glutamate 5-Semialdehyde Dehydratase (Spontaneous) (G5SADs)
   L-Glutamate 5-semialdehyde => 1-Pyrroline-5-carboxylate + H2O + H+  (cytosol)